agita_genomic (mishakula-group/Dechloromonas_agitata_GSM): dopamine degradation
Organism: an organism or community that the file does not name
33 reactions and 3 genes.

- H2O-c0 + NADP-c0 + 2,5-Dioxopentanoate ⇌ 2 H+-c0 + 2-Oxoglutarate-c0 + NADPH-c0 in the cytosol. 2,5-dioxopentanoate:NADP+ 5-oxidoreductase (EC 1.2.1.26), encoded by NZ_KI912532_1_1338042_1336603 or NZ_KI912532_1_1972421_1970919. KEGG R00264; MetaNetX MNXR106443.
- 2 H+-c0 + NADH-c0 + beta-Alanine-c0 ⇌ H2O-c0 + NAD-c0 + 3-Aminopropanal-c0 in the cytosol. 3-aminopropanal:NAD+ oxidoreductase (EC 1.2.1.5), encoded by NZ_KI912532_1_1338042_1336603 or NZ_KI912532_1_1972421_1970919. KEGG R00904; MetaNetX MNXR95748.
- H2O-c0 + NAD-c0 + Acetaldehyde-c0 → 2 H+-c0 + NADH-c0 + Acetate-c0 in the cytosol. Acetaldehyde:NAD+ oxidoreductase (EC 1.2.1.5), encoded by NZ_KI912532_1_1338042_1336603 or NZ_KI912532_1_1972421_1970919. KEGG R00710; MetaNetX MNXR95749.
- H2O-c0 + NAD-c0 + 2-Propyn-1-al ⇌ 2 H+-c0 + NADH-c0 + Propynoate in the cytosol. 2-Propyn-1-al:NAD+ oxidoreductase (EC 1.2.1.3, 1.1.1.70), encoded by NZ_KI912532_1_1338042_1336603 or NZ_KI912532_1_1972421_1970919. KEGG R02940; MetaNetX MNXR107839.
- H2O-c0 + NAD-c0 + 4-Trimethylammoniobutanal ⇌ 2 H+-c0 + NADH-c0 + gamma-butyrobetaine-c0 in the cytosol. 4-Trimethylammoniobutanal:NAD+ 1-oxidoreductase (EC 1.2.1.47), encoded by NZ_KI912532_1_1338042_1336603 or NZ_KI912532_1_1972421_1970919. KEGG R03283; MetaNetX MNXR108074.
- H2O-c0 + NAD-c0 + Protocatechuatealdehyde-c0 ⇌ 2 H+-c0 + NADH-c0 + Homoprotocatechuate-c0 in the cytosol. 3,4-Dihydroxyphenylacetaldehyde:NAD+ oxidoreductase (EC 1.2.1.29), encoded by NZ_KI912532_1_1338042_1336603 or NZ_KI912532_1_1972421_1970919. KEGG R03300; MetaNetX MNXR94831.
- H2O-c0 + NAD-c0 + 3-Oxo-2-methylpropanoate-c0 ⇌ 2 H+-c0 + NADH-c0 + Methylmalonate-c0 in the cytosol. (S)-Methylmalonate semialdehyde:NAD+ oxidoreductase (EC 1.2.1.3, 1.1.1.70), encoded by NZ_KI912532_1_1338042_1336603 or NZ_KI912532_1_1972421_1970919.
- H2O-c0 + NAD-c0 + Imidazole acetaldehyde-c0 ⇌ 2 H+-c0 + NADH-c0 + 4-Imidazoleacetate-c0 in the cytosol. Imidazole acetaldehyde:NAD+ oxidoreductase (EC 1.2.1.3, 1.1.1.70), encoded by NZ_KI912532_1_1338042_1336603 or NZ_KI912532_1_1972421_1970919. KEGG R04065; MetaNetX MNXR95745.
- H2O-c0 + NAD-c0 + 3alpha,7alpha-Dihydroxy-5beta-cholestan-26-al ⇌ 2 H+-c0 + NADH-c0 + 3alpha,7alpha-Dihydroxy-5beta-cholestanate in the cytosol. 3alpha,7alpha-Dihydroxy-5beta-cholestan-26-al:NAD+ oxidoreductase (EC 1.2.1.3, 1.1.1.70), encoded by NZ_KI912532_1_1338042_1336603 or NZ_KI912532_1_1972421_1970919. KEGG R04506; MetaNetX MNXR108934.
- H2O-c0 + NAD-c0 + 3,4-Dihydroxymandelaldehyde-c0 ⇌ 2 H+-c0 + NADH-c0 + Dihydroxymandelic acid in the cytosol. 3,4-Dihydroxymandelaldehyde:NAD+ oxidoreductase (EC 1.2.1.5), encoded by NZ_KI912532_1_1338042_1336603 or NZ_KI912532_1_1972421_1970919. KEGG R04882; MetaNetX MNXR109188.
- H2O-c0 + NAD-c0 + 3-Methoxy-4-hydroxyphenylglycolaldehyde ⇌ 2 H+-c0 + NADH-c0 + Vanillylmandelic acid in the cytosol. 3-Methoxy-4-hydroxyphenylglycolaldehyde:NAD+ oxidoreductase (EC 1.2.1.5), encoded by NZ_KI912532_1_1338042_1336603 or NZ_KI912532_1_1972421_1970919. KEGG R04891; MetaNetX MNXR109196.
- H2O-c0 + NAD-c0 + 5-Hydroxyindoleacetaldehyde-c0 ⇌ 2 H+-c0 + NADH-c0 + 5-Hydroxyindoleacetate in the cytosol. 5-Hydroxyindoleacetaldehyde:NAD+ oxidoreductase (EC 1.2.1.3, 1.1.1.70), encoded by NZ_KI912532_1_1338042_1336603 or NZ_KI912532_1_1972421_1970919. KEGG R04903; MetaNetX MNXR109205.
- H2O-c0 + NAD-c0 + N4-Acetylaminobutanal-c0 ⇌ 2 H+-c0 + NADH-c0 + 4-Acetamidobutanoate-c0 in the cytosol. N4-Acetylaminobutanal:NAD+ oxidoreductase (EC 1.2.1.3, 1.1.1.70), encoded by NZ_KI912532_1_1338042_1336603 or NZ_KI912532_1_1972421_1970919. KEGG R05050; MetaNetX MNXR101805.
- H2O-c0 + NAD-c0 + 2-Chloroethanal ⇌ 2 H+-c0 + NADH-c0 + Chloroacetic acid in the cytosol. Chloroacetaldehyde:NAD+ oxidoreductase (EC 1.2.1.3, 1.1.1.70), encoded by NZ_KI912532_1_1338042_1336603 or NZ_KI912532_1_1972421_1970919. KEGG R05286; MetaNetX MNXR109457.
- H2O-c0 + NAD-c0 + Perillaldehyde ⇌ 2 H+-c0 + NADH-c0 + Perillic acid in the cytosol. Aldehyde:NAD+ oxidoreductase (EC 1.2.1.3, 1.1.1.70), encoded by NZ_KI912532_1_1338042_1336603 or NZ_KI912532_1_1972421_1970919. KEGG R06366; MetaNetX MNXR110183.
- H2O-c0 + NAD-c0 + octanal-c0 ⇌ 2 H+-c0 + NADH-c0 + octanoate-c0 in the cytosol. 1-octanal dehydrogenase (NAD+) (EC 1.2.1.3, 1.1.1.70), encoded by NZ_KI912532_1_1338042_1336603 or NZ_KI912532_1_1972421_1970919. MetaNetX MNXR95760.
- H2O-c0 + NAD-c0 + octanal-c0 ⇌ 2 H+-c0 + NADH-c0 + octanoate-c0 in the cytosol. fatty aldehyde dehydrogenase (EC 1.2.1.3, 1.1.1.70), encoded by NZ_KI912532_1_1338042_1336603 or NZ_KI912532_1_1972421_1970919.
- H2O-c0 + NAD-c0 + 3-Butyn-1-al ⇌ 2 H+-c0 + NADH-c0 + 3-Butynoate in the cytosol. 3-Butyn-1-al:NAD+ oxidoreductase (EC 1.2.1.3, 1.1.1.70), encoded by NZ_KI912532_1_1338042_1336603 or NZ_KI912532_1_1972421_1970919.
- H2O-c0 + NAD-c0 + D-Glyceraldehyde-c0 → 2 H+-c0 + NADH-c0 + Glycerate-c0 in the cytosol. D-Glyceraldehyde:NAD+ oxidoreductase (EC 1.2.1.3, 1.1.1.70), encoded by NZ_KI912532_1_1338042_1336603 or NZ_KI912532_1_1972421_1970919. KEGG R01752; MetaNetX MNXR100310.
- H2O-c0 + NADP-c0 + 4-Aminobutanal-c0 → 2 H+-c0 + NADPH-c0 + GABA-c0 in the cytosol. 4-Aminobutyraldehyde:NAD+ oxidoreductase (EC 1.2.1.3, 1.1.1.70), encoded by NZ_KI912532_1_1338042_1336603 or NZ_KI912532_1_1972421_1970919. KEGG R01986; MetaNetX MNXR94991.
- H2O-c0 + O2-c0 + Tryptamine-c0 → H2O2-c0 + NH3-c0 + Indoleacetaldehyde-c0 in the cytosol. Tryptamine:oxygen oxidoreductase(deaminating) (EC 1.4.3.4, 1.4.3.9), encoded by NZ_KI912532_1_389072_387834. KEGG R02173; MetaNetX MNXR104952.
- H2O-c0 + NAD-c0 + Indoleacetaldehyde-c0 → 2 H+-c0 + NADH-c0 + Indoleacetate-c0 in the cytosol. Indole-3-acetaldehyde:NAD+ oxidoreductase (EC 1.2.1.3, 1.1.1.70), encoded by NZ_KI912532_1_1338042_1336603 or NZ_KI912532_1_1972421_1970919. KEGG R02678; MetaNetX MNXR95744. Closed in the default model.
- H2O-c0 + O2-c0 + Tyramine-c0 → H2O2-c0 + NH3-c0 + 4-Hydroxyphenylacetaldehyde-c0 in the cytosol. Tyramine:oxygen oxidoreductase(deaminating)(flavin-containing) (EC 1.4.3.4, 1.4.3.9), encoded by NZ_KI912532_1_389072_387834. KEGG R02382; MetaNetX MNXR104996.
- H2O-c0 + O2-c0 + Aminoacetone-c0 → H2O2-c0 + NH3-c0 + 2-Oxopropanal-c0 in the cytosol. aminoacetone:oxygen oxidoreductase(deaminating) (EC 1.4.3.4, 1.4.3.9), encoded by NZ_KI912532_1_389072_387834. KEGG R02529; MetaNetX MNXR95149.
- H2O-c0 + O2-c0 + Arterenol-c0 → H2O2-c0 + NH3-c0 + 3,4-Dihydroxymandelaldehyde-c0 in the cytosol. 4-[(1R)-2-Amino-1-hydroxyethyl]-1,2-benzenediol:oxygen oxidoreductase(deaminating)(flavin-containing) (EC 1.4.3.4, 1.4.3.9), encoded by NZ_KI912532_1_389072_387834. KEGG R02532; MetaNetX MNXR94988.
- H2O-c0 + NAD-c0 + 4-Aminobutanal-c0 → 2 H+-c0 + NADH-c0 + GABA-c0 in the cytosol. 4-aminobutanal:NAD+ 1-oxidoreductase (EC 1.2.1.3, 1.1.1.70), encoded by NZ_KI912532_1_1338042_1336603 or NZ_KI912532_1_1972421_1970919. KEGG R02549; MetaNetX MNXR95191.
- H2O-c0 + O2-c0 + Phenethylamine-c0 → H2O2-c0 + NH3-c0 + alpha-Tolualdehyde-c0 in the cytosol. Phenethylamine:oxygen oxidoreductase (deaminating) (EC 1.4.3.4, 1.4.3.9), encoded by NZ_KI912532_1_389072_387834. KEGG R02613; MetaNetX MNXR102461.
- H2O-c0 + O2-c0 + Serotonin-c0 → H2O2-c0 + NH3-c0 + 5-Hydroxyindoleacetaldehyde-c0 in the cytosol. 5-Hydroxytryptamine:oxygen oxidoreductase(deaminating)(flavin-containing) (EC 1.4.3.4, 1.4.3.9), encoded by NZ_KI912532_1_389072_387834. KEGG R02908; MetaNetX MNXR95082.
- H2O-c0 + O2-c0 + N-Acetylputrescine-c0 → H2O2-c0 + NH3-c0 + N4-Acetylaminobutanal-c0 in the cytosol. N-Acetylputrescine:oxygen oxidoreductase(deaminating)(flavin-containing) (EC 1.4.3.4, 1.4.3.9), encoded by NZ_KI912532_1_389072_387834. KEGG R04025; MetaNetX MNXR95900.
- H2O-c0 + O2-c0 + Dopamine-c0 → H2O2-c0 + NH3-c0 + Protocatechuatealdehyde-c0 in the cytosol. 4-(2-Aminoethyl)-1,2-benzenediol:oxygen oxidoreductase(deaminating)(flavin-containing) (EC 1.4.3.4, 1.4.3.9), encoded by NZ_KI912532_1_389072_387834. KEGG R04300; MetaNetX MNXR94989.
- H2O-c0 + O2-c0 + 3-Methylhistamine-c0 → H2O2-c0 + NH3-c0 + Methylimidazoleacetaldehyde in the cytosol. N-Methylhistamine:oxygen oxidoreductase (deaminating) (copper-containing) (EC 1.4.3.4, 1.4.3.9), encoded by NZ_KI912532_1_389072_387834. KEGG R04674; MetaNetX MNXR109037.
- H2O-c0 + O2-c0 + 3-Methoxytyramine-c0 → H2O2-c0 + NH3-c0 + 3-Methoxy-4-hydroxyphenylacetaldehyde-c0 in the cytosol. 3-Methoxytyramine:oxygen oxidoreductase (deaminating) (copper-containing) (EC 1.4.3.4, 1.4.3.9), encoded by NZ_KI912532_1_389072_387834. KEGG R04890; MetaNetX MNXR94931.
- H2O-c0 + O2-c0 + L-Normetanephrine-c0 → H2O2-c0 + NH3-c0 + 3-Methoxy-4-hydroxyphenylglycolaldehyde in the cytosol. L-Normetanephrine:oxygen oxidoreductase (deaminating) (copper-containing) (EC 1.4.3.4, 1.4.3.9), encoded by NZ_KI912532_1_389072_387834. KEGG R04893; MetaNetX MNXR109198.

Genes: NZ_KI912532_1_1338042_1336603, NZ_KI912532_1_1972421_1970919, NZ_KI912532_1_389072_387834